One subsystem of iHL622 (Lactobacillus_reuteri_MM41A_GEM), a genome-scale metabolic model of Limosilactobacillus reuteri MM4-1A: 3 reactions and 5 genes.
The model file names no subsystems; reactions are grouped by the subsystem or pathway that their identifiers have in BiGG, VMH, KEGG or MetaCyc, so a group may be only a fragment of its pathway.

1. 2 hydroxy 3 methylpentanoate dehydrogenase
   (S)-3-Methyl-2-oxopentanoate + H+ + Nicotinamide adenine dinucleotide - reduced <-> 2 hydroxy 3 methyl pentanoate + Nicotinamide adenine dinucleotide  (cytosol)
   Genes: MBLCLPDI_02031

2. L 2 hydroxyisocaproate dehydrogenase
   4-Methyl-2-oxopentanoate + H+ + Nicotinamide adenine dinucleotide - reduced <-> L 2 hydroxyisocaproate + Nicotinamide adenine dinucleotide  (cytosol)
   Genes: (MBLCLPDI_02031 or (MBLCLPDI_02068 or MBLCLPDI_01545 or MBLCLPDI_00210)) or (MBLCLPDI_00210 or MBLCLPDI_02068 or MBLCLPDI_02068)

3. acetyldiaminopimelate transaminase
   2-Oxoglutarate + H+ + N6 Acetyl LL 2 6 diaminoheptanedioate <-> N-Acetyl-L-2-amino-6-oxopimelate + L-Glutamate  (cytosol)
   Genes: MBLCLPDI_00832

Subsystem: Amino Acid Metabolism